Cardiolipin Biosynthesis CL(11:0/11:0/16:0/i-20:0) (SMP0606293)

Organism: Rattus norvegicus
Category: Metabolite Pathway / Metabolic
Propagated by homology from SMP0182583

Description:
Cardiolipin (CL) is an important component of the inner mitochondrial membrane where it constitutes about 20% of the total lipid composition. It is essential for the optimal function of numerous enzymes that are involved in mitochondrial energy metabolism (Wikipedia). Cardiolipin biosynthesis occurs mainly in the mitochondria, but there also exists an alternative synthesis route for CDP-diacylglycerol that takes place in the endoplasmic reticulum. This second route may supplement this pathway. All membrane-localized enzymes are coloured dark green in the image. First, dihydroxyacetone phosphate (or glycerone phosphate) from glycolysis is used by the cytosolic enzyme glycerol-3-phosphate dehydrogenase [NAD(+)] to synthesize sn-glycerol 3-phosphate. Second, the mitochondrial outer membrane enzyme glycerol-3-phosphate acyltransferase esterifies an acyl-group to the sn-1 position of sn-glycerol 3-phosphate to form 1-acyl-sn-glycerol 3-phosphate (lysophosphatidic acid or LPA). Third, the enzyme 1-acyl-sn-glycerol-3-phosphate acyltransferase converts LPA into phosphatidic acid (PA or 1,2-diacyl-sn-glycerol 3-phosphate) by esterifying an acyl-group to the sn-2 position of the glycerol backbone. PA is then transferred to the inner mitochondrial membrane to continue cardiolipin synthesis. Fourth, magnesium-dependent phosphatidate cytidylyltransferase catalyzes the conversion of PA into CDP-diacylglycerol. Fifth, CDP-diacylglycerol--glycerol-3-phosphate 3-phosphatidyltransferase synthesizes phosphatidylglycerophosphate (PGP). Sixth, phosphatidylglycerophosphatase and protein-tyrosine phosphatase dephosphorylates PGP to form phosphatidylglycerol (PG). Last, cardiolipin synthase catalyzes the synthesis of cardiolipin by transferring a phosphatidyl group from a second CDP-diacylglycerol to PG. It requires a divalent metal cation cofactor.

References:
PMID 15057822, PMID 22673903, PMID 15489334, PMID 15632090